# Amino sugar and nucleotide sugar metabolism - Pseudomonas sp. RU47
KEGG pathway psru00520
Organism: Pseudomonas sp. RU47 (Prokaryotes > Bacteria > other Gammaproteobacteria > Pseudomonas)
Genes are placed on KEGG's reference pathway by orthology. The organism may not use every step.
Only part of this genome's gene assignments is listed here.
Class: Metabolism > Glycan biosynthesis and metabolism

## UDP-MurNAc biosynthesis, Fru-6P => UDP-MurNAc (module M00995, complete in this genome)
1) D-Fructose 6-phosphate => D-Glucosamine 6-phosphate. Reaction R00768.
2) D-Glucosamine 6-phosphate <=> alpha-D-Glucosamine 1-phosphate. Reaction R02060.
3) alpha-D-Glucosamine 1-phosphate => N-Acetyl-alpha-D-glucosamine 1-phosphate. Acetyl-CoA + alpha-D-Glucosamine 1-phosphate <=> CoA + N-Acetyl-alpha-D-glucosamine 1-phosphate (R05332, EC 2.3.1.157). Catalysed by bifunctional UDP-N-acetylglucosamine pyrophosphorylase / glucosamine-1-phosphate N-acetyltransferase: glmU (CCX46_29975).
4) N-Acetyl-alpha-D-glucosamine 1-phosphate => UDP-N-acetyl-alpha-D-glucosamine. UTP + N-Acetyl-alpha-D-glucosamine 1-phosphate <=> Diphosphate + UDP-N-acetyl-alpha-D-glucosamine (R00416, EC 2.7.7.23). Catalysed by bifunctional UDP-N-acetylglucosamine pyrophosphorylase / glucosamine-1-phosphate N-acetyltransferase: glmU.
5) UDP-N-acetyl-alpha-D-glucosamine => UDP-N-acetyl-3-(1-carboxyvinyl)-D-glucosamine. Phosphoenolpyruvate + UDP-N-acetyl-alpha-D-glucosamine <=> UDP-N-acetyl-3-(1-carboxyvinyl)-D-glucosamine + Orthophosphate (R00660, EC 2.5.1.7). Catalysed by UDP-N-acetylglucosamine 1-carboxyvinyltransferase: murA (CCX46_04395).
6) UDP-N-acetyl-3-(1-carboxyvinyl)-D-glucosamine => UDP-N-acetylmuramate. Reaction R03191 or R03192.

## UDP-Glc biosynthesis, Glc => UDP-Glc (module M00549, complete in this genome)
1) alpha-D-Glucose => alpha-D-Glucose 6-phosphate. Reaction R01786 or R02189.
2) alpha-D-Glucose 6-phosphate <=> D-Glucose 1-phosphate. D-Glucose 1-phosphate <=> alpha-D-Glucose 6-phosphate (R00959, EC 5.4.2.2). Catalysed by phosphoglucomutase: CCX46_13960.
3) D-Glucose 1-phosphate <=> UDP-glucose. UTP + D-Glucose 1-phosphate <=> Diphosphate + UDP-glucose (R00289, EC 2.7.7.9). Catalysed by UTP--glucose-1-phosphate uridylyltransferase: galU (CCX46_13245), galU (CCX46_20070).

## GDP-Man biosynthesis, Fru-6P => GDP-Man (module M01000, complete in this genome)
1) D-Fructose 6-phosphate <=> D-Mannose 6-phosphate. D-Mannose 6-phosphate <=> D-Fructose 6-phosphate (R00772, EC 5.3.1.8). Catalysed by mannose-1-phosphate guanylyltransferase / mannose-6-phosphate isomerase: CCX46_29920.
2) D-Mannose 6-phosphate <=> D-Mannose 1-phosphate. Reaction R01818.
3) D-Mannose 1-phosphate <=> GDP-mannose. GTP + D-Mannose 1-phosphate <=> Diphosphate + GDP-mannose (R00885, EC 2.7.7.13). Catalysed by mannose-1-phosphate guanylyltransferase / mannose-6-phosphate isomerase: CCX46_29920.

## Further reactions
N-Acetylmuramic acid 6-phosphate => N-Acetylmuramate. N-Acetylmuramic acid 6-phosphate + H2O <=> N-Acetylmuramate + Orthophosphate (R11785, EC 3.1.3.105). Catalysed by N-acetyl-D-muramate 6-phosphate phosphatase: CCX46_21295.
UDP-glucuronate <=> UDP-D-galacturonate (R01385, EC 5.1.3.6). Catalysed by UDP-glucuronate 4-epimerase: CCX46_14450.
N-Acetyl-D-glucosamine 6-phosphate => D-Glucosamine 6-phosphate. N-Acetyl-D-glucosamine 6-phosphate + H2O <=> D-Glucosamine 6-phosphate + Acetate (R02059, EC 3.5.1.25). Catalysed by N-acetylglucosamine-6-phosphate deacetylase: nagA (CCX46_05150).
alpha-D-Glucose 6-phosphate <=> beta-D-Fructose 6-phosphate (R02740, EC 5.3.1.9). Catalysed by glucose-6-phosphate isomerase: CCX46_25460.
alpha-D-Glucose 6-phosphate <=> D-Fructose 6-phosphate (R13199, EC 5.3.1.9). Catalysed by glucose-6-phosphate isomerase: CCX46_25460.
D-Glucose 1-phosphate <=> CDP-glucose. CTP + D-Glucose 1-phosphate <=> Diphosphate + CDP-glucose (R00956, EC 2.7.7.33). Catalysed by glucose-1-phosphate cytidylyltransferase: rfbF (CCX46_07755).

## Modules complete in this genome
UDP-Glc biosynthesis, Glc => UDP-Glc (M00549)
UDP-GlcNAc biosynthesis, prokaryotes, Fru-6P => UDP-GlcNAc (M00909)
UDP-MurNAc biosynthesis, Fru-6P => UDP-MurNAc (M00995)
UDP-GlcA/GalA biosynthesis, UDP-Glc => UDP-GlcA => UDP-GalA (M00999)
UDP-MurNAc biosynthesis, anhMurNAc => UDP-MurNAc (M00996)
GDP-Man biosynthesis, Fru-6P => GDP-Man (M01000)
